One subsystem of ER (cumbof/muODE), a genome-scale metabolic model of an organism or community that the file does not name: 5 reactions and 6 genes.

- H+ + Pyruvate + Glyceraldehyde3-phosphate → CO2 + 1-deoxy-D-xylulose5-phosphate in the cytosol. 1-Deoxy-D-xylulose-5-phosphate pyruvate-lyase (carboxylating) (EC 2.2.1.7), encoded by CP001107_1_1510 or CP001107_1_1959.
- 1-deoxy-D-xylulose5-phosphate + C-terminal Gly-NH-CH(2)-C(O)SH residue + Iminoglycine → 2 H2O + C-terminal Gly-Gly residue + (2R,5Z)-4-methyl-5-[2-(phosphonatooxy)ethylidene]-2,5-dihydro-1,3-thiazole-2-carboxylate in the cytosol. thiazole synthase (EC 2.8.1.10), encoded by CP001107_1_197.
- ATP + C-terminal Gly-Gly residue → PPi + Adenylated-ThiS-Proteins in the cytosol. ATP:[ThiS] adenylyltransferase (EC 2.7.7.73), encoded by CP001107_1_771.
- 2 Reducedferredoxin + a ThiI persulfide + Adenylated-ThiS-Proteins → AMP + 2 Oxidizedferredoxin + a [ThiI sulfur-carrier protein]-L-cysteine + C-terminal Gly-NH-CH(2)-C(O)SH residue in the cytosol. RXN-9788 (EC 2.8.1.7), encoded by CP001107_1_1678 or CP001107_1_271.
- L-Cysteine + a [ThiI sulfur-carrier protein]-L-cysteine → L-Alanine + a ThiI persulfide in the cytosol. RXN-9787 (EC 2.8.1.7), encoded by CP001107_1_1678 or CP001107_1_271.

Genes: CP001107_1_1510, CP001107_1_1959, CP001107_1_1678, CP001107_1_271, CP001107_1_771, CP001107_1_197

Subsystem: thiazole component of thiamine diphosphate biosynthesis II